# Glycerophospholipid metabolism - Rhodococcus sp. WB1
KEGG pathway rhow00564
Organism: Rhodococcus sp. WB1 (Prokaryotes > Bacteria > Actinomycetota > Rhodococcus)
Derived from the reference map by orthology, which does not show that the pathway is active here.
Class: Metabolism > Lipid metabolism

## Phosphatidylethanolamine (PE) biosynthesis, PA => PS => PE (module M00093, complete in this genome)
Step 1: Phosphatidate => CDP-diacylglycerol. CTP + Phosphatidate <=> Diphosphate + CDP-diacylglycerol (R01799, EC 2.7.7.41). Catalysed by phosphatidate cytidylyltransferase: A4U64_13210.
Step 2: CDP-diacylglycerol => Phosphatidylserine. CDP-diacylglycerol + L-Serine <=> CMP + Phosphatidylserine (R01800, EC 2.7.8.8). Catalysed by CDP-diacylglycerol---serine O-phosphatidyltransferase: A4U64_04730.
Step 3: Phosphatidylserine => Phosphatidylethanolamine. Phosphatidylserine <=> Phosphatidylethanolamine + CO2 (R02055, EC 4.1.1.65). Catalysed by phosphatidylserine decarboxylase: A4U64_04735.

## Further reactions
- 1,2-Diacyl-sn-glycerol => Phosphatidate. ATP + 1,2-Diacyl-sn-glycerol <=> ADP + Phosphatidate (R02240, EC 2.7.1.107). Catalysed by diacylglycerol kinase (ATP): A4U64_12830.
- sn-Glycero-3-phosphocholine => sn-Glycerol 3-phosphate + Choline. sn-Glycero-3-phosphocholine + H2O <=> Choline + sn-Glycerol 3-phosphate (R01030, EC 3.1.4.46). Catalysed by glycerophosphoryl diester phosphodiesterase: A4U64_23825.
- sn-Glycerol 3-phosphate <=> Glycerone phosphate. sn-Glycerol 3-phosphate + NAD+ <=> Glycerone phosphate + NADH + H+ (R00842, EC 1.1.1.94). Catalysed by glycerol-3-phosphate dehydrogenase (NAD(P)+): A4U64_00095, A4U64_08460.
- 1-Acyl-sn-glycerol 3-phosphate => Phosphatidate. Phosphatidate + CoA <=> 1-Acyl-sn-glycerol 3-phosphate + Acyl-CoA (R02241, EC 2.3.1.51). Catalysed by 1-acyl-sn-glycerol-3-phosphate acyltransferase: A4U64_09265.
- sn-Glycerol 3-phosphate <=> Glycerone phosphate. sn-Glycerol 3-phosphate + NADP+ <=> Glycerone phosphate + NADPH + H+ (R00844, EC 1.1.1.94). Catalysed by glycerol-3-phosphate dehydrogenase (NAD(P)+): A4U64_00095, A4U64_08460.
- sn-Glycerol 3-phosphate <=> Glycerone phosphate. sn-Glycerol 3-phosphate + FAD <=> Glycerone phosphate + FADH2 (R00848, EC 1.1.5.3). Catalysed by glycerol-3-phosphate dehydrogenase: A4U64_07225, A4U64_12815.
- sn-Glycerol 3-phosphate => 1-Acyl-sn-glycerol 3-phosphate. sn-Glycerol 3-phosphate + Acyl-CoA <=> 1-Acyl-sn-glycerol 3-phosphate + CoA (R00851, EC 2.3.1.15). Catalysed by glycerol-3-phosphate O-acyltransferase: A4U64_18765.
- Ethanolamine <=> Acetaldehyde. Ethanolamine <=> Acetaldehyde + Ammonia (R00749, EC 4.3.1.7). Catalysed by ethanolamine ammonia-lyase large subunit: A4U64_06305; ethanolamine ammonia-lyase small subunit: A4U64_06310.
- sn-Glycero-3-phosphoethanolamine => Ethanolamine + sn-Glycerol 3-phosphate. sn-Glycero-3-phosphoethanolamine + H2O <=> Ethanolamine + sn-Glycerol 3-phosphate (R01470, EC 3.1.4.46). Catalysed by glycerophosphoryl diester phosphodiesterase: A4U64_23825.
- CDP-diacylglycerol => Phosphatidylglycerophosphate. CDP-diacylglycerol + sn-Glycerol 3-phosphate <=> CMP + Phosphatidylglycerophosphate (R01801, EC 2.7.8.5). Catalysed by CDP-diacylglycerol---glycerol-3-phosphate 3-phosphatidyltransferase: A4U64_12885.
- CDP-diacylglycerol + Phosphatidylglycerol => Cardiolipin. Phosphatidylglycerol + CDP-diacylglycerol <=> Cardiolipin + CMP (R02030, EC 2.7.8.41). Catalysed by cardiolipin synthase (CMP-forming): A4U64_10645.

## Modules complete in this genome
- Phosphatidylethanolamine (PE) biosynthesis, PA => PS => PE (M00093)
